Nicotinate and nicotinamide metabolism in Desulfosudis oleivorans Hxd3
Subsystem of KBase model GCF_000018405.1, a genome-scale metabolic model of Desulfosudis oleivorans Hxd3. It holds 8 reactions and 8 genes.
The model file names no subsystems; reactions are grouped by the subsystem or pathway that their identifiers have in BiGG, VMH, KEGG or MetaCyc, so a group may be only a fragment of its pathway.

reaction | equation | compartment | EC | gene rule | PMID
rxn00077_c0: ATP:NAD+ 2'-phosphotransferase | ATP + NAD <=> NADP + ADP + H+ | cytosol | 2.7.1.23 | DOLE_RS13250 | -
rxn00338_c0: L-aspartate:oxygen oxidoreductase | O2 + L-Aspartate => H2O2 + H+ + Iminoaspartate | cytosol | 1.4.3.16 | DOLE_RS07665 | -
rxn02988_c0: glycerone phosphate:iminosuccinate alkyltransferase (cyclizing) | Glycerone-phosphate + Iminoaspartate => 2 H2O + Phosphate + Quinolinate | cytosol | 2.5.1.72 | DOLE_RS01910 | -
rxn02402_c0: Nicotinate-nucleotide:pyrophosphate phosphoribosyltransferase (carboxylating) | H+ + PRPP + Quinolinate => CO2 + PPi + Nicotinate ribonucleotide | cytosol | 2.4.2.19 | DOLE_RS08880 | -
rxn02155_c0: ATP:nicotinamide-nucleotide adenylyltransferase | ATP + Nicotinate ribonucleotide <=> PPi + Deamido-NAD | cytosol | 2.7.7.1, 2.7.7.18 | DOLE_RS00455 | -
rxn00190_c0: Deamido-NAD+:L-glutamine amido-ligase (AMP-forming) | H2O + ATP + L-Glutamine + Deamido-NAD => NAD + PPi + AMP + L-Glutamate + 2 H+ | cytosol | 6.3.5.1 | DOLE_RS05700 | -
rxn00138_c0: deamido-NAD+:ammonia ligase (AMP-forming) | ATP + NH3 + Deamido-NAD => NAD + PPi + AMP + 2 H+ | cytosol | 6.3.1.5, 6.3.5.1 | DOLE_RS02890 | -
rxn01265_c0: Nicotinate D-ribonucleotide:diphosphate phosphoribosyltransferase | PPi + Nicotinate ribonucleotide <=> PRPP + Niacin | cytosol | 2.4.2.11 | DOLE_RS01955 | -